Lactobacillus delbrueckii subsp. bulgaricus strain ND04 (Tjmoutinho/Lactobacillus): Pyrimidine metabolism
Organism: Lactobacillus delbrueckii subsp. bulgaricus
40 reactions and 47 genes.
The model file names no subsystems; reactions are grouped by the subsystem or pathway that their identifiers have in BiGG, VMH, KEGG or MetaCyc, so a group may be only a fragment of its pathway.

1. ATP:CMP phosphotransferase, EC 2.7.4.14, 2.7.4.25
   ATP + CMP + H+ ⇌ ADP + CDP  (cytosol)
   Genes: 1585_._25_._peg_._265

2. ATP:dCMP phosphotransferase, EC 2.7.4.14, 2.7.4.25
   ATP + H+ + dCMP ⇌ ADP + dCDP  (cytosol)
   Genes: 1585_._25_._peg_._265

3. 2'-Deoxycytidine 5'-monophosphate phosphohydrolase, EC 3.1.3.-, 3.1.3.5
   H2O + dCMP → Phosphate + Deoxycytidine  (cytosol)
   Genes: 1585_._25_._peg_._1767

4. Deoxycytidine aminohydrolase, EC 3.5.4.14, 3.5.4.5
   H2O + H+ + Deoxycytidine → NH3 + Deoxyuridine  (cytosol)
   Genes: 1585_._25_._peg_._1885 or 1585_._25_._peg_._1716

5. ATP:deoxyuridine 5'-phosphotransferase, EC 2.7.1.21
   ATP + Deoxyuridine ⇌ ADP + H+ + dUMP  (cytosol)
   Genes: 1585_._25_._peg_._406

6. dCTP aminohydrolase (dUMP-forming), EC 3.5.4.30
   2 H2O + dCTP ⇌ PPi + NH3 + H+ + dUMP  (cytosol)
   Genes: 1585_._25_._peg_._1885

7. ATP:dUMP phosphotransferase, EC 2.7.4.4, 2.7.4.9
   ATP + H+ + dUMP ⇌ ADP + dUDP  (cytosol)
   Genes: 1585_._25_._peg_._1727

8. 2'-Deoxyuridine 5'-monophosphate phosphohydrolase, EC 3.1.3.5
   H2O + dUMP → Phosphate + Deoxyuridine  (cytosol)
   Genes: 1585_._25_._peg_._1767

9. 5,10-Methylenetetrahydrofolate:dUMP C-methyltransferase, EC 2.1.1.45
   5-10-Methylenetetrahydrofolate + dUMP → dTMP + Dihydrofolate  (cytosol)
   Genes: 1585_._25_._peg_._316

10. Thymidylate 5'-phosphohydrolase, EC 3.1.3.35, 3.1.3.5
   H2O + dTMP → Phosphate + Thymidine  (cytosol)
   Genes: 1585_._25_._peg_._1767

11. ATP:thymidine 5'-phosphotransferase, EC 2.7.1.21
   ATP + Thymidine ⇌ ADP + H+ + dTMP  (cytosol)
   Genes: 1585_._25_._peg_._406

12. ATP:dTMP phosphotransferase, EC 2.7.4.12, 2.7.4.13, 2.7.4.9
   ATP + H+ + dTMP ⇌ ADP + dTDP  (cytosol)
   Genes: 1585_._25_._peg_._1529

13. dCMP aminohydrolase, EC 3.5.4.12
   H2O + H+ + dCMP → NH3 + dUMP  (cytosol)
   Genes: 1585_._25_._peg_._749

14. Orotidine-5'-phosphate:diphosphate phospho-alpha-D-ribosyl-transferase, EC 2.4.2.10
   PRPP + Orotate → PPi + H+ + Orotidylic acid  (cytosol)
   Genes: 1585_._25_._peg_._1616 or 1585_._25_._peg_._1701

15. orotidine-5'-phosphate carboxy-lyase (UMP-forming), EC 4.1.1.23
   H+ + Orotidylic acid → CO2 + UMP  (cytosol)
   Genes: 1585_._25_._peg_._1617

16. Uridine 5'-monophosphate phosphohydrolase, EC 3.1.3.5
   H2O + UMP → Phosphate + Uridine  (cytosol)
   Genes: 1585_._25_._peg_._1767

17. Uridine:phosphate alpha-D-ribosyltransferase, EC 2.4.2.2, 2.4.2.3
   Phosphate + Uridine ⇌ Uracil + Ribose 1-phosphate  (cytosol)
   Genes: 1585_._25_._peg_._779

18. uracil hydro-lyase (adding D-ribose 5-phosphate;pseudouridine-5'-phosphate-forming), EC 3.2.-.-, 4.2.1.70
   Uracil + ribose-5-phosphate → H2O + Pseudouridine 5'-phosphate  (cytosol)
   Genes: 1585_._25_._peg_._125 and 1585_._25_._peg_._268 and 1585_._25_._peg_._380

19. UMP:diphosphate phospho-alpha-D-ribosyltransferase, EC 2.4.2.9
   Uracil + PRPP → PPi + H+ + UMP  (cytosol)
   Genes: (1585_._25_._peg_._1522 or 1585_._25_._peg_._84) and 1585_._25_._peg_._402

20. GTP:uridine 5'-phosphotransferase, EC 2.7.1.48
   GTP + Uridine ⇌ GDP + H+ + UMP  (cytosol)
   Genes: 1585_._25_._peg_._580 or 1585_._25_._peg_._581

21. ATP:UMP phosphotransferase, EC 2.7.4.14, 2.7.4.22, 2.7.4.4
   ATP + H+ + UMP ⇌ ADP + UDP  (cytosol)
   Genes: 1585_._25_._peg_._676 or 1585_._25_._peg_._1727

22. ATP:uridine 5'-phosphotransferase, EC 2.7.1.48
   ATP + Uridine ⇌ ADP + H+ + UMP  (cytosol)
   Genes: 1585_._25_._peg_._580 or 1585_._25_._peg_._581

23. ITP:uridine 5'-phosphotransferase, EC 2.7.1.48
   ITP + Uridine ⇌ H+ + IDP + UMP  (cytosol)
   Genes: 1585_._25_._peg_._580 or 1585_._25_._peg_._581

24. ITP:cytidine 5'-phosphotransferase, EC 2.7.1.48
   ITP + Cytidine ⇌ CMP + H+ + IDP  (cytosol)
   Genes: 1585_._25_._peg_._265

25. (S)-Dihydroorotate amidohydrolase, EC 3.5.2.3
   H2O + S-Dihydroorotate ⇌ H+ + N-Carbamoyl-L-aspartate  (cytosol)
   Genes: 1585_._25_._peg_._110 or 1585_._25_._peg_._82

26. 2',3'-Cyclic CMP 3'-nucleotidohydrolase, EC 3.1.4.16
   H2O + 2',3'-Cyclic CMP → H+ + 3'-CMP  (cytosol)
   Genes: 1585_._25_._peg_._289

27. Cytidine-5'-monophosphate phosphohydrolase, EC 3.1.3.5, 3.1.3.91
   H2O + CMP → Phosphate + Cytidine  (cytosol)
   Genes: 1585_._25_._peg_._1767

28. GTP:cytidine 5'-phosphotransferase, EC 2.7.1.-, 2.7.1.48
   GTP + Cytidine ⇌ GDP + CMP + H+  (cytosol)
   Genes: 1585_._25_._peg_._580 or 1585_._25_._peg_._581

29. ATP:cytidine 5'-phosphotransferase, EC 2.7.1.-, 2.7.1.213, 2.7.1.48
   ATP + Cytidine ⇌ ADP + CMP + H+  (cytosol)
   Genes: 1585_._25_._peg_._580 or 1585_._25_._peg_._581

30. UTP:cytidine 5'-phosphotransferase, EC 2.7.1.48
   UTP + Cytidine ⇌ UDP + CMP + H+  (cytosol)
   Genes: 1585_._25_._peg_._580 or 1585_._25_._peg_._581

31. Cytidine aminohydrolase, EC 3.5.4.5
   H2O + H+ + Cytidine → NH3 + Uridine  (cytosol)
   Genes: 1585_._25_._peg_._1885 or 1585_._25_._peg_._1716

32. 2',3'-Cyclic UMP 3'-nucleotidohydrolase, EC 3.1.4.16
   H2O + 2',3'-Cyclic UMP → H+ + 3'-UMP  (cytosol)
   Genes: 1585_._25_._peg_._289

33. UTP:L-glutamine amido-ligase (ADP-forming), EC 6.3.4.2
   H2O + ATP + L-Glutamine + UTP → ADP + Phosphate + L-Glutamate + CTP + 2 H+  (cytosol)
   Genes: 1585_._25_._peg_._734

34. 2'-Deoxyuridine 5'-triphosphate:oxydized-thioredoxin 2'-oxidoreductase, EC 1.17.4.2
   CTP + trdrd → H2O + dCTP + trdox  (cytosol)
   Genes: 1585_._25_._peg_._864 or 1585_._25_._peg_._865

35. NADPH:oxidized-thioredoxin oxidoreductase, EC 1.6.4.5, 1.8.1.9
   NADPH + H+ + trdox ⇌ NADP + trdrd  (cytosol)
   Genes: 1585_._25_._peg_._1574 or 1585_._25_._peg_._486

36. 2'-Deoxyuridine 5'-triphosphate:oxydized-thioredoxin 2'-oxidoreductase, EC 1.17.4.2
   UTP + trdrd → H2O + dUTP + trdox  (cytosol)
   Genes: 1585_._25_._peg_._864 or 1585_._25_._peg_._865

37. dUTP nucleotidohydrolase, EC 3.6.1.19, 3.6.1.23
   H2O + dUTP → PPi + 2 H+ + dUMP  (cytosol)
   Genes: 1585_._25_._peg_._1457 or 1585_._25_._peg_._511

38. UTP:ammonia ligase(ADP-forming), EC 6.3.4.2
   ATP + NH3 + UTP ⇌ ADP + Phosphate + CTP + 2 H+  (cytosol)
   Genes: 1585_._25_._peg_._734

39. hydrogen-carbonate:L-glutamine amido-ligase (ADP-forming, carbamate-phosphorylating), EC 6.3.5.5
   H2O + 2 ATP + L-Glutamine + H2CO3 → 2 ADP + Phosphate + L-Glutamate + 2 H+ + Carbamoylphosphate  (cytosol)
   Genes: (1585_._25_._peg_._123 or 1585_._25_._peg_._2001 or 1585_._25_._peg_._619 or 1585_._25_._peg_._620 or 1585_._25_._peg_._68 or 1585_._25_._peg_._80) and (1585_._25_._peg_._124 or 1585_._25_._peg_._2002 or 1585_._25_._peg_._2003 or 1585_._25_._peg_._2004 or 1585_._25_._peg_._66 or 1585_._25_._peg_._67 or 1585_._25_._peg_._81)

40. Carbamoyl-phosphate:L-aspartate carbamoyltransferase, EC 2.1.3.2
   L-Aspartate + Carbamoylphosphate → Phosphate + H+ + N-Carbamoyl-L-aspartate  (cytosol)
   Genes: 1585_._25_._peg_._112 or 1585_._25_._peg_._83